Bordetella_SEED_model (cristalzucsd/Achromobacter_xylosoxidans): One carbon pool by folate
Organism: Achromobacter
10 reactions and 8 genes.
The model file names no subsystems; reactions are grouped by the subsystem or pathway that their identifiers have in BiGG, VMH, KEGG or MetaCyc, so a group may be only a fragment of its pathway.

- NADP + 5-Methyltetrahydrofolate <=> H+ + NADPH + 5-10-Methylenetetrahydrofolate in the cytosol_0. 5 methyltetrahydrofolate NADP plus oxidoreductase (EC 1.5.1.20), encoded by fig or 222.273.peg.5839 or fig or 222.273.peg.282. PROTEIN_ASSOCIATION:(fig|222.273.peg.5839 or fig|222.273.peg.282)
- NADP + 5-10-Methylenetetrahydrofolate <=> NADPH + 5-10-Methenyltetrahydrofolate in the cytosol_0. 5 10 methylenetetrahydrofolate NADP plus oxidoreductase (EC 1.5.1.5), encoded by fig or 222.273.peg.2550 and fig or 222.273.peg.2550. PROTEIN_ASSOCIATION:(fig|222.273.peg.2550 and fig|222.273.peg.2550)
- H2O + 5-10-Methenyltetrahydrofolate <=> H+ + 10-Formyltetrahydrofolate in the cytosol_0. 5 10 Methenyltetrahydrofolate 5 hydrolase decyclizing (EC 3.5.4.9), encoded by fig or 222.273.peg.2550 and fig or 222.273.peg.2550. PROTEIN_ASSOCIATION:(fig|222.273.peg.2550 and fig|222.273.peg.2550)
- 2 H+ + Tetrahydrofolate + N-Formyl-GAR <=> H2O + 5-10-Methenyltetrahydrofolate + GAR in the cytosol_0. R04326 (EC 2.1.2.2), encoded by fig or 222.273.peg.3929. PROTEIN_ASSOCIATION:fig|222.273.peg.3929
- H2O + 5-10-Methenyltetrahydrofolate <=> H+ + 5-Formyltetrahydrofolate in the cytosol_0. S Aminomethyldihydrolipoylprotein 6S tetrahydrofolate aminomethyltransferase ammonia forming (EC 2.1.2.10), encoded by fig or 222.273.peg.3929. PROTEIN_ASSOCIATION:fig|222.273.peg.3929
- L-Glutamate + 5-Formyltetrahydrofolate <=> H+ + Tetrahydrofolate + N-Formyl-L-glutamate in the cytosol_0. 5 Formyltetrahydrofolate L glutamate N formiminotransferase (EC 2.1.2.5), encoded by fig or 222.273.peg.5716. PROTEIN_ASSOCIATION:fig|222.273.peg.5716
- NADP + Tetrahydrofolate <=> H+ + NADPH + Dihydrofolate in the cytosol_0. 5 6 7 8 tetrahydrofolate NADP plus oxidoreductase (EC 1.5.1.3), encoded by fig or 222.273.peg.5369. PROTEIN_ASSOCIATION:fig|222.273.peg.5369
- NADP + Dihydrofolate <=> H+ + NADPH + Folate in the cytosol_0. dihydrofolate NADP plus oxidoreductase (EC 1.5.1.3), encoded by fig or 222.273.peg.5369. PROTEIN_ASSOCIATION:fig|222.273.peg.5369
- ATP + 5-Formyltetrahydrofolate => ADP + Phosphate + 5-10-Methenyltetrahydrofolate in the cytosol_0. 5 Formyltetrahydrofolate cyclo ligase ADP forming (EC 6.3.3.2), encoded by fig or 222.273.peg.5833. PROTEIN_ASSOCIATION:fig|222.273.peg.5833
- NAD + 5-Methyltetrahydrofolate <=> H+ + NADH + 5-10-Methylenetetrahydrofolate in the cytosol_0. 5 methyltetrahydrofolate NAD plus oxidoreductase (EC 1.5.1.20), encoded by fig or 222.273.peg.282 or fig or 222.273.peg.5839. PROTEIN_ASSOCIATION:(fig|222.273.peg.282 or fig|222.273.peg.5839)